Model Exported from COBRA Toolbox (hongzhonglu/yeast_GEM_multi_omics_analysis): Glycerophospholipid metabolism (part 2 of 3)
Organism: Saccharomyces cerevisiae S288C
357 reactions and 26 genes.

121. MLCL (1-16:1, 2-18:1, 4-16:1):PC (1-16:0, 2-16:1) acyltransferase, mitochondrial membrane (r_2796)
   monolysocardiolipin (1-16:1, 2-18:1, 4-16:1) + phosphatidylcholine (1-16:0, 2-16:1) <-> cardiolipin (1-16:1, 2-18:1, 3-16:1, 4-16:1) + 1-acylglycerophosphocholine (16:0)  (cytoplasm)
   Genes: TAZ1 [YPR140W]

122. MLCL (1-16:1, 2-18:1, 4-16:1):PC (1-16:1, 2-16:1) acyltransferase, mitochondrial membrane (r_2797)
   monolysocardiolipin (1-16:1, 2-18:1, 4-16:1) + phosphatidylcholine (1-16:1, 2-16:1) <-> cardiolipin (1-16:1, 2-18:1, 3-16:1, 4-16:1) + 1-acylglycerophosphocholine (16:1)  (cytoplasm)
   Genes: TAZ1 [YPR140W]

123. MLCL (1-16:1, 2-18:1, 4-16:1):PC (1-18:0, 2-16:1) acyltransferase, mitochondrial membrane (r_2798)
   monolysocardiolipin (1-16:1, 2-18:1, 4-16:1) + phosphatidylcholine (1-18:0, 2-16:1) <-> cardiolipin (1-16:1, 2-18:1, 3-16:1, 4-16:1) + 1-acylglycerophosphocholine (18:0)  (cytoplasm)
   Genes: TAZ1 [YPR140W]

124. MLCL (1-16:1, 2-18:1, 4-16:1):PC (1-18:1, 2-16:1) acyltransferase, mitochondrial membrane (r_2799)
   monolysocardiolipin (1-16:1, 2-18:1, 4-16:1) + phosphatidylcholine (1-18:1, 2-16:1) <-> cardiolipin (1-16:1, 2-18:1, 3-16:1, 4-16:1) + 1-acylglycerophosphocholine (18:1)  (cytoplasm)
   Genes: TAZ1 [YPR140W]

125. MLCL (2-18:1, 3-16:0, 4-16:1):PC (1-18:1, 2-18:1) acyltransferase, mitochondrial membrane (r_2675)
   monolysocardiolipin (2-18:1, 3-16:0, 4-16:1) + phosphatidylcholine (1-18:1, 2-18:1) <-> 1-acylglycerophosphocholine (18:1) + cardiolipin (1-18:1, 2-18:1, 3-16:0, 4-16:1)  (cytoplasm)
   Genes: TAZ1 [YPR140W]

126. MLCL (2-18:1, 3-16:1, 4-16:1):PC (1-18:1, 2-18:1) acyltransferase, mitochondrial membrane (r_2683)
   monolysocardiolipin (2-18:1, 3-16:1, 4-16:1) + phosphatidylcholine (1-18:1, 2-18:1) <-> 1-acylglycerophosphocholine (18:1) + cardiolipin (1-18:1, 2-18:1, 3-16:1, 4-16:1)  (cytoplasm)
   Genes: TAZ1 [YPR140W]

127. MLCL (2-18:1, 3-18:0, 4-16:1):PC (1-18:1, 2-16:1) acyltransferase, mitochondrial membrane (r_2687)
   monolysocardiolipin (2-18:1, 3-18:0, 4-16:1) + phosphatidylcholine (1-18:1, 2-16:1) <-> cardiolipin (1-16:1, 2-18:1, 3-18:0, 4-16:1) + 1-acylglycerophosphocholine (18:1)  (cytoplasm)
   Genes: TAZ1 [YPR140W]

128. MLCL (2-18:1, 3-18:0, 4-16:1):PC (1-16:0, 2-16:1) acyltransferase, mitochondrial membrane (r_2684)
   monolysocardiolipin (2-18:1, 3-18:0, 4-16:1) + phosphatidylcholine (1-16:0, 2-16:1) <-> cardiolipin (1-16:1, 2-18:1, 3-18:0, 4-16:1) + 1-acylglycerophosphocholine (16:0)  (cytoplasm)
   Genes: TAZ1 [YPR140W]

129. MLCL (2-18:1, 3-18:0, 4-16:1):PC (1-16:1, 2-16:1) acyltransferase, mitochondrial membrane (r_2685)
   monolysocardiolipin (2-18:1, 3-18:0, 4-16:1) + phosphatidylcholine (1-16:1, 2-16:1) <-> cardiolipin (1-16:1, 2-18:1, 3-18:0, 4-16:1) + 1-acylglycerophosphocholine (16:1)  (cytoplasm)
   Genes: TAZ1 [YPR140W]

130. MLCL (2-18:1, 3-18:0, 4-16:1):PC (1-18:0, 2-16:1) acyltransferase, mitochondrial membrane (r_2686)
   monolysocardiolipin (2-18:1, 3-18:0, 4-16:1) + phosphatidylcholine (1-18:0, 2-16:1) <-> cardiolipin (1-16:1, 2-18:1, 3-18:0, 4-16:1) + 1-acylglycerophosphocholine (18:0)  (cytoplasm)
   Genes: TAZ1 [YPR140W]

131. MLCL (2-18:1, 3-16:1, 4-16:1):PC (1-18:0, 2-18:1) acyltransferase, mitochondrial membrane (r_2682)
   monolysocardiolipin (2-18:1, 3-16:1, 4-16:1) + phosphatidylcholine (1-18:0, 2-18:1) <-> 1-acylglycerophosphocholine (18:0) + cardiolipin (1-18:1, 2-18:1, 3-16:1, 4-16:1)  (cytoplasm)
   Genes: TAZ1 [YPR140W]

132. MLCL (2-18:1, 3-18:0, 4-16:1):PC (1-18:0, 2-18:1) acyltransferase, mitochondrial membrane (r_2690)
   monolysocardiolipin (2-18:1, 3-18:0, 4-16:1) + phosphatidylcholine (1-18:0, 2-18:1) <-> 1-acylglycerophosphocholine (18:0) + cardiolipin (1-18:1, 2-18:1, 3-18:0, 4-16:1)  (cytoplasm)
   Genes: TAZ1 [YPR140W]

133. MLCL (2-18:1, 3-18:1, 4-16:1):PC (1-18:0, 2-16:1) acyltransferase, mitochondrial membrane (r_2694)
   monolysocardiolipin (2-18:1, 3-18:1, 4-16:1) + phosphatidylcholine (1-18:0, 2-16:1) <-> cardiolipin (1-16:1, 2-18:1, 3-18:1, 4-16:1) + 1-acylglycerophosphocholine (18:0)  (cytoplasm)
   Genes: TAZ1 [YPR140W]

134. MLCL (2-18:1, 3-18:1, 4-16:1):PC (1-16:0, 2-16:1) acyltransferase, mitochondrial membrane (r_2692)
   monolysocardiolipin (2-18:1, 3-18:1, 4-16:1) + phosphatidylcholine (1-16:0, 2-16:1) <-> cardiolipin (1-16:1, 2-18:1, 3-18:1, 4-16:1) + 1-acylglycerophosphocholine (16:0)  (cytoplasm)
   Genes: TAZ1 [YPR140W]

135. MLCL (2-18:1, 3-18:1, 4-16:1):PC (1-16:1, 2-16:1) acyltransferase, mitochondrial membrane (r_2693)
   monolysocardiolipin (2-18:1, 3-18:1, 4-16:1) + phosphatidylcholine (1-16:1, 2-16:1) <-> cardiolipin (1-16:1, 2-18:1, 3-18:1, 4-16:1) + 1-acylglycerophosphocholine (16:1)  (cytoplasm)
   Genes: TAZ1 [YPR140W]

136. MLCL (2-18:1, 3-18:1, 4-16:1):PC (1-18:1, 2-16:1) acyltransferase, mitochondrial membrane (r_2695)
   monolysocardiolipin (2-18:1, 3-18:1, 4-16:1) + phosphatidylcholine (1-18:1, 2-16:1) <-> cardiolipin (1-16:1, 2-18:1, 3-18:1, 4-16:1) + 1-acylglycerophosphocholine (18:1)  (cytoplasm)
   Genes: TAZ1 [YPR140W]

137. MLCL (1-16:1, 2-18:1, 4-16:1):PC (1-16:0, 2-18:1) acyltransferase, mitochondrial membrane (r_2800)
   monolysocardiolipin (1-16:1, 2-18:1, 4-16:1) + phosphatidylcholine (1-16:0, 2-18:1) <-> cardiolipin (1-16:1, 2-18:1, 3-18:1, 4-16:1) + 1-acylglycerophosphocholine (16:0)  (cytoplasm)
   Genes: TAZ1 [YPR140W]

138. MLCL (1-16:1, 2-18:1, 4-16:1):PC (1-16:1, 2-18:1) acyltransferase, mitochondrial membrane (r_2801)
   monolysocardiolipin (1-16:1, 2-18:1, 4-16:1) + phosphatidylcholine (1-16:1, 2-18:1) <-> cardiolipin (1-16:1, 2-18:1, 3-18:1, 4-16:1) + 1-acylglycerophosphocholine (16:1)  (cytoplasm)
   Genes: TAZ1 [YPR140W]

139. MLCL (1-16:1, 2-18:1, 4-16:1):PC (1-18:0, 2-18:1) acyltransferase, mitochondrial membrane (r_2802)
   monolysocardiolipin (1-16:1, 2-18:1, 4-16:1) + phosphatidylcholine (1-18:0, 2-18:1) <-> cardiolipin (1-16:1, 2-18:1, 3-18:1, 4-16:1) + 1-acylglycerophosphocholine (18:0)  (cytoplasm)
   Genes: TAZ1 [YPR140W]

140. MLCL (1-16:1, 2-18:1, 4-16:1):PC (1-18:1, 2-18:1) acyltransferase, mitochondrial membrane (r_2803)
   monolysocardiolipin (1-16:1, 2-18:1, 4-16:1) + phosphatidylcholine (1-18:1, 2-18:1) <-> cardiolipin (1-16:1, 2-18:1, 3-18:1, 4-16:1) + 1-acylglycerophosphocholine (18:1)  (cytoplasm)
   Genes: TAZ1 [YPR140W]

141. MLCL (2-18:1, 3-18:0, 4-16:1):PC (1-18:1, 2-18:1) acyltransferase, mitochondrial membrane (r_2691)
   monolysocardiolipin (2-18:1, 3-18:0, 4-16:1) + phosphatidylcholine (1-18:1, 2-18:1) <-> 1-acylglycerophosphocholine (18:1) + cardiolipin (1-18:1, 2-18:1, 3-18:0, 4-16:1)  (cytoplasm)
   Genes: TAZ1 [YPR140W]

142. MLCL (2-18:1, 3-18:1, 4-16:1):PC (1-18:1, 2-18:1) acyltransferase, mitochondrial membrane (r_2699)
   monolysocardiolipin (2-18:1, 3-18:1, 4-16:1) + phosphatidylcholine (1-18:1, 2-18:1) <-> 1-acylglycerophosphocholine (18:1) + cardiolipin (1-18:1, 2-18:1, 3-18:1, 4-16:1)  (cytoplasm)
   Genes: TAZ1 [YPR140W]

143. MLCL (2-18:1, 3-16:0, 4-18:1):PC (1-18:1, 2-16:1) acyltransferase, mitochondrial membrane (r_2703)
   monolysocardiolipin (2-18:1, 3-16:0, 4-18:1) + phosphatidylcholine (1-18:1, 2-16:1) <-> cardiolipin (1-16:1, 2-18:1, 3-16:0, 4-18:1) + 1-acylglycerophosphocholine (18:1)  (cytoplasm)
   Genes: TAZ1 [YPR140W]

144. MLCL (2-18:1, 3-16:0, 4-18:1):PC (1-16:0, 2-16:1) acyltransferase, mitochondrial membrane (r_2700)
   monolysocardiolipin (2-18:1, 3-16:0, 4-18:1) + phosphatidylcholine (1-16:0, 2-16:1) <-> cardiolipin (1-16:1, 2-18:1, 3-16:0, 4-18:1) + 1-acylglycerophosphocholine (16:0)  (cytoplasm)
   Genes: TAZ1 [YPR140W]

145. MLCL (2-18:1, 3-16:0, 4-18:1):PC (1-16:1, 2-16:1) acyltransferase, mitochondrial membrane (r_2701)
   monolysocardiolipin (2-18:1, 3-16:0, 4-18:1) + phosphatidylcholine (1-16:1, 2-16:1) <-> cardiolipin (1-16:1, 2-18:1, 3-16:0, 4-18:1) + 1-acylglycerophosphocholine (16:1)  (cytoplasm)
   Genes: TAZ1 [YPR140W]

146. MLCL (2-18:1, 3-16:0, 4-18:1):PC (1-18:0, 2-16:1) acyltransferase, mitochondrial membrane (r_2702)
   monolysocardiolipin (2-18:1, 3-16:0, 4-18:1) + phosphatidylcholine (1-18:0, 2-16:1) <-> cardiolipin (1-16:1, 2-18:1, 3-16:0, 4-18:1) + 1-acylglycerophosphocholine (18:0)  (cytoplasm)
   Genes: TAZ1 [YPR140W]

147. MLCL (2-18:1, 3-18:1, 4-16:1):PC (1-18:0, 2-18:1) acyltransferase, mitochondrial membrane (r_2698)
   monolysocardiolipin (2-18:1, 3-18:1, 4-16:1) + phosphatidylcholine (1-18:0, 2-18:1) <-> 1-acylglycerophosphocholine (18:0) + cardiolipin (1-18:1, 2-18:1, 3-18:1, 4-16:1)  (cytoplasm)
   Genes: TAZ1 [YPR140W]

148. MLCL (2-18:1, 3-16:0, 4-18:1):PC (1-18:0, 2-18:1) acyltransferase, mitochondrial membrane (r_2706)
   monolysocardiolipin (2-18:1, 3-16:0, 4-18:1) + phosphatidylcholine (1-18:0, 2-18:1) <-> 1-acylglycerophosphocholine (18:0) + cardiolipin (1-18:1, 2-18:1, 3-16:0, 4-18:1)  (cytoplasm)
   Genes: TAZ1 [YPR140W]

149. MLCL (2-18:1, 3-16:1, 4-18:1):PC (1-18:0, 2-16:1) acyltransferase, mitochondrial membrane (r_2710)
   monolysocardiolipin (2-18:1, 3-16:1, 4-18:1) + phosphatidylcholine (1-18:0, 2-16:1) <-> cardiolipin (1-16:1, 2-18:1, 3-16:1, 4-18:1) + 1-acylglycerophosphocholine (18:0)  (cytoplasm)
   Genes: TAZ1 [YPR140W]

150. MLCL (2-18:1, 3-16:1, 4-18:1):PC (1-16:0, 2-16:1) acyltransferase, mitochondrial membrane (r_2708)
   monolysocardiolipin (2-18:1, 3-16:1, 4-18:1) + phosphatidylcholine (1-16:0, 2-16:1) <-> cardiolipin (1-16:1, 2-18:1, 3-16:1, 4-18:1) + 1-acylglycerophosphocholine (16:0)  (cytoplasm)
   Genes: TAZ1 [YPR140W]

151. MLCL (2-18:1, 3-16:1, 4-18:1):PC (1-16:1, 2-16:1) acyltransferase, mitochondrial membrane (r_2709)
   monolysocardiolipin (2-18:1, 3-16:1, 4-18:1) + phosphatidylcholine (1-16:1, 2-16:1) <-> cardiolipin (1-16:1, 2-18:1, 3-16:1, 4-18:1) + 1-acylglycerophosphocholine (16:1)  (cytoplasm)
   Genes: TAZ1 [YPR140W]

152. MLCL (2-18:1, 3-16:1, 4-18:1):PC (1-18:1, 2-16:1) acyltransferase, mitochondrial membrane (r_2711)
   monolysocardiolipin (2-18:1, 3-16:1, 4-18:1) + phosphatidylcholine (1-18:1, 2-16:1) <-> cardiolipin (1-16:1, 2-18:1, 3-16:1, 4-18:1) + 1-acylglycerophosphocholine (18:1)  (cytoplasm)
   Genes: TAZ1 [YPR140W]

153. MLCL (1-16:1, 2-18:1, 4-18:1):PC (1-16:0, 2-16:1) acyltransferase, mitochondrial membrane (r_2804)
   monolysocardiolipin (1-16:1, 2-18:1, 4-18:1) + phosphatidylcholine (1-16:0, 2-16:1) <-> cardiolipin (1-16:1, 2-18:1, 3-16:1, 4-18:1) + 1-acylglycerophosphocholine (16:0)  (cytoplasm)
   Genes: TAZ1 [YPR140W]

154. MLCL (1-16:1, 2-18:1, 4-18:1):PC (1-16:1, 2-16:1) acyltransferase, mitochondrial membrane (r_2805)
   monolysocardiolipin (1-16:1, 2-18:1, 4-18:1) + phosphatidylcholine (1-16:1, 2-16:1) <-> cardiolipin (1-16:1, 2-18:1, 3-16:1, 4-18:1) + 1-acylglycerophosphocholine (16:1)  (cytoplasm)
   Genes: TAZ1 [YPR140W]

155. MLCL (1-16:1, 2-18:1, 4-18:1):PC (1-18:0, 2-16:1) acyltransferase, mitochondrial membrane (r_2806)
   monolysocardiolipin (1-16:1, 2-18:1, 4-18:1) + phosphatidylcholine (1-18:0, 2-16:1) <-> cardiolipin (1-16:1, 2-18:1, 3-16:1, 4-18:1) + 1-acylglycerophosphocholine (18:0)  (cytoplasm)
   Genes: TAZ1 [YPR140W]

156. MLCL (1-16:1, 2-18:1, 4-18:1):PC (1-18:1, 2-16:1) acyltransferase, mitochondrial membrane (r_2807)
   monolysocardiolipin (1-16:1, 2-18:1, 4-18:1) + phosphatidylcholine (1-18:1, 2-16:1) <-> cardiolipin (1-16:1, 2-18:1, 3-16:1, 4-18:1) + 1-acylglycerophosphocholine (18:1)  (cytoplasm)
   Genes: TAZ1 [YPR140W]

157. MLCL (2-18:1, 3-16:0, 4-18:1):PC (1-18:1, 2-18:1) acyltransferase, mitochondrial membrane (r_2707)
   monolysocardiolipin (2-18:1, 3-16:0, 4-18:1) + phosphatidylcholine (1-18:1, 2-18:1) <-> 1-acylglycerophosphocholine (18:1) + cardiolipin (1-18:1, 2-18:1, 3-16:0, 4-18:1)  (cytoplasm)
   Genes: TAZ1 [YPR140W]

158. MLCL (2-18:1, 3-16:1, 4-18:1):PC (1-18:1, 2-18:1) acyltransferase, mitochondrial membrane (r_2715)
   monolysocardiolipin (2-18:1, 3-16:1, 4-18:1) + phosphatidylcholine (1-18:1, 2-18:1) <-> 1-acylglycerophosphocholine (18:1) + cardiolipin (1-18:1, 2-18:1, 3-16:1, 4-18:1)  (cytoplasm)
   Genes: TAZ1 [YPR140W]

159. MLCL (1-16:0, 2-16:1, 4-16:1):PC (1-18:1, 2-18:1) acyltransferase, mitochondrial membrane (r_2723)
   monolysocardiolipin (1-16:0, 2-16:1, 4-16:1) + phosphatidylcholine (1-18:1, 2-18:1) <-> cardiolipin (1-16:0, 2-16:1, 3-18:1, 4-16:1) + 1-acylglycerophosphocholine (18:1)  (cytoplasm)
   Genes: TAZ1 [YPR140W]

160. MLCL (1-16:0, 2-16:1, 4-16:1):PC (1-16:0, 2-18:1) acyltransferase, mitochondrial membrane (r_2720)
   monolysocardiolipin (1-16:0, 2-16:1, 4-16:1) + phosphatidylcholine (1-16:0, 2-18:1) <-> cardiolipin (1-16:0, 2-16:1, 3-18:1, 4-16:1) + 1-acylglycerophosphocholine (16:0)  (cytoplasm)
   Genes: TAZ1 [YPR140W]

161. MLCL (1-16:0, 2-16:1, 4-16:1):PC (1-16:1, 2-18:1) acyltransferase, mitochondrial membrane (r_2721)
   monolysocardiolipin (1-16:0, 2-16:1, 4-16:1) + phosphatidylcholine (1-16:1, 2-18:1) <-> cardiolipin (1-16:0, 2-16:1, 3-18:1, 4-16:1) + 1-acylglycerophosphocholine (16:1)  (cytoplasm)
   Genes: TAZ1 [YPR140W]

162. MLCL (1-16:0, 2-16:1, 4-16:1):PC (1-18:0, 2-18:1) acyltransferase, mitochondrial membrane (r_2722)
   monolysocardiolipin (1-16:0, 2-16:1, 4-16:1) + phosphatidylcholine (1-18:0, 2-18:1) <-> cardiolipin (1-16:0, 2-16:1, 3-18:1, 4-16:1) + 1-acylglycerophosphocholine (18:0)  (cytoplasm)
   Genes: TAZ1 [YPR140W]

163. MLCL (2-18:1, 3-16:1, 4-18:1):PC (1-18:0, 2-18:1) acyltransferase, mitochondrial membrane (r_2714)
   monolysocardiolipin (2-18:1, 3-16:1, 4-18:1) + phosphatidylcholine (1-18:0, 2-18:1) <-> 1-acylglycerophosphocholine (18:0) + cardiolipin (1-18:1, 2-18:1, 3-16:1, 4-18:1)  (cytoplasm)
   Genes: TAZ1 [YPR140W]

164. MLCL (1-16:0, 2-16:1, 4-18:1):PC (1-18:0, 2-16:1) acyltransferase, mitochondrial membrane (r_2726)
   monolysocardiolipin (1-16:0, 2-16:1, 4-18:1) + phosphatidylcholine (1-18:0, 2-16:1) <-> cardiolipin (1-16:0, 2-16:1, 3-16:1, 4-18:1) + 1-acylglycerophosphocholine (18:0)  (cytoplasm)
   Genes: TAZ1 [YPR140W]

165. MLCL (1-16:0, 2-16:1, 4-18:1):PC (1-16:0, 2-16:1) acyltransferase, mitochondrial membrane (r_2724)
   monolysocardiolipin (1-16:0, 2-16:1, 4-18:1) + phosphatidylcholine (1-16:0, 2-16:1) <-> cardiolipin (1-16:0, 2-16:1, 3-16:1, 4-18:1) + 1-acylglycerophosphocholine (16:0)  (cytoplasm)
   Genes: TAZ1 [YPR140W]

166. MLCL (1-16:0, 2-16:1, 4-18:1):PC (1-16:1, 2-16:1) acyltransferase, mitochondrial membrane (r_2725)
   monolysocardiolipin (1-16:0, 2-16:1, 4-18:1) + phosphatidylcholine (1-16:1, 2-16:1) <-> cardiolipin (1-16:0, 2-16:1, 3-16:1, 4-18:1) + 1-acylglycerophosphocholine (16:1)  (cytoplasm)
   Genes: TAZ1 [YPR140W]

167. MLCL (1-16:0, 2-16:1, 4-18:1):PC (1-18:1, 2-16:1) acyltransferase, mitochondrial membrane (r_2727)
   monolysocardiolipin (1-16:0, 2-16:1, 4-18:1) + phosphatidylcholine (1-18:1, 2-16:1) <-> cardiolipin (1-16:0, 2-16:1, 3-16:1, 4-18:1) + 1-acylglycerophosphocholine (18:1)  (cytoplasm)
   Genes: TAZ1 [YPR140W]

168. MLCL (1-16:0, 2-16:1, 4-18:1):PC (1-18:1, 2-18:1) acyltransferase, mitochondrial membrane (r_2731)
   monolysocardiolipin (1-16:0, 2-16:1, 4-18:1) + phosphatidylcholine (1-18:1, 2-18:1) <-> 1-acylglycerophosphocholine (18:1) + cardiolipin (1-16:0, 2-16:1, 3-18:1, 4-18:1)  (cytoplasm)
   Genes: TAZ1 [YPR140W]

169. MLCL (1-16:1, 2-16:1, 4-18:1):PC (1-18:1, 2-18:1) acyltransferase, mitochondrial membrane (r_2747)
   monolysocardiolipin (1-16:1, 2-16:1, 4-18:1) + phosphatidylcholine (1-18:1, 2-18:1) <-> 1-acylglycerophosphocholine (18:1) + cardiolipin (1-16:1, 2-16:1, 3-18:1, 4-18:1)  (cytoplasm)
   Genes: TAZ1 [YPR140W]

170. MLCL (1-18:0, 2-16:1, 4-16:1):PC (1-18:1, 2-16:1) acyltransferase, mitochondrial membrane (r_2751)
   monolysocardiolipin (1-18:0, 2-16:1, 4-16:1) + phosphatidylcholine (1-18:1, 2-16:1) <-> cardiolipin (1-18:0, 2-16:1, 3-16:1, 4-16:1) + 1-acylglycerophosphocholine (18:1)  (cytoplasm)
   Genes: TAZ1 [YPR140W]

171. MLCL (1-18:0, 2-16:1, 4-16:1):PC (1-16:0, 2-16:1) acyltransferase, mitochondrial membrane (r_2748)
   monolysocardiolipin (1-18:0, 2-16:1, 4-16:1) + phosphatidylcholine (1-16:0, 2-16:1) <-> cardiolipin (1-18:0, 2-16:1, 3-16:1, 4-16:1) + 1-acylglycerophosphocholine (16:0)  (cytoplasm)
   Genes: TAZ1 [YPR140W]

172. MLCL (1-18:0, 2-16:1, 4-16:1):PC (1-16:1, 2-16:1) acyltransferase, mitochondrial membrane (r_2749)
   monolysocardiolipin (1-18:0, 2-16:1, 4-16:1) + phosphatidylcholine (1-16:1, 2-16:1) <-> cardiolipin (1-18:0, 2-16:1, 3-16:1, 4-16:1) + 1-acylglycerophosphocholine (16:1)  (cytoplasm)
   Genes: TAZ1 [YPR140W]

173. MLCL (1-18:0, 2-16:1, 4-16:1):PC (1-18:0, 2-16:1) acyltransferase, mitochondrial membrane (r_2750)
   monolysocardiolipin (1-18:0, 2-16:1, 4-16:1) + phosphatidylcholine (1-18:0, 2-16:1) <-> cardiolipin (1-18:0, 2-16:1, 3-16:1, 4-16:1) + 1-acylglycerophosphocholine (18:0)  (cytoplasm)
   Genes: TAZ1 [YPR140W]

174. MLCL (1-16:0, 2-16:1, 4-18:1):PC (1-18:0, 2-18:1) acyltransferase, mitochondrial membrane (r_2730)
   monolysocardiolipin (1-16:0, 2-16:1, 4-18:1) + phosphatidylcholine (1-18:0, 2-18:1) <-> 1-acylglycerophosphocholine (18:0) + cardiolipin (1-16:0, 2-16:1, 3-18:1, 4-18:1)  (cytoplasm)
   Genes: TAZ1 [YPR140W]

175. MLCL (1-16:1, 2-16:1, 4-18:1):PC (1-18:0, 2-18:1) acyltransferase, mitochondrial membrane (r_2746)
   monolysocardiolipin (1-16:1, 2-16:1, 4-18:1) + phosphatidylcholine (1-18:0, 2-18:1) <-> 1-acylglycerophosphocholine (18:0) + cardiolipin (1-16:1, 2-16:1, 3-18:1, 4-18:1)  (cytoplasm)
   Genes: TAZ1 [YPR140W]

176. MLCL (1-18:0, 2-16:1, 4-16:1):PC (1-18:0, 2-18:1) acyltransferase, mitochondrial membrane (r_2754)
   monolysocardiolipin (1-18:0, 2-16:1, 4-16:1) + phosphatidylcholine (1-18:0, 2-18:1) <-> cardiolipin (1-18:0, 2-16:1, 3-18:1, 4-16:1) + 1-acylglycerophosphocholine (18:0)  (cytoplasm)
   Genes: TAZ1 [YPR140W]

177. MLCL (1-18:0, 2-16:1, 4-16:1):PC (1-16:0, 2-18:1) acyltransferase, mitochondrial membrane (r_2752)
   monolysocardiolipin (1-18:0, 2-16:1, 4-16:1) + phosphatidylcholine (1-16:0, 2-18:1) <-> cardiolipin (1-18:0, 2-16:1, 3-18:1, 4-16:1) + 1-acylglycerophosphocholine (16:0)  (cytoplasm)
   Genes: TAZ1 [YPR140W]

178. MLCL (1-18:0, 2-16:1, 4-16:1):PC (1-16:1, 2-18:1) acyltransferase, mitochondrial membrane (r_2753)
   monolysocardiolipin (1-18:0, 2-16:1, 4-16:1) + phosphatidylcholine (1-16:1, 2-18:1) <-> cardiolipin (1-18:0, 2-16:1, 3-18:1, 4-16:1) + 1-acylglycerophosphocholine (16:1)  (cytoplasm)
   Genes: TAZ1 [YPR140W]

179. MLCL (1-18:0, 2-16:1, 4-16:1):PC (1-18:1, 2-18:1) acyltransferase, mitochondrial membrane (r_2755)
   monolysocardiolipin (1-18:0, 2-16:1, 4-16:1) + phosphatidylcholine (1-18:1, 2-18:1) <-> cardiolipin (1-18:0, 2-16:1, 3-18:1, 4-16:1) + 1-acylglycerophosphocholine (18:1)  (cytoplasm)
   Genes: TAZ1 [YPR140W]

180. MLCL (1-18:0, 2-16:1, 4-18:1):PC (1-18:1, 2-16:1) acyltransferase, mitochondrial membrane (r_2759)
   monolysocardiolipin (1-18:0, 2-16:1, 4-18:1) + phosphatidylcholine (1-18:1, 2-16:1) <-> cardiolipin (1-18:0, 2-16:1, 3-16:1, 4-18:1) + 1-acylglycerophosphocholine (18:1)  (cytoplasm)
   Genes: TAZ1 [YPR140W]

181. MLCL (1-18:0, 2-16:1, 4-18:1):PC (1-16:0, 2-16:1) acyltransferase, mitochondrial membrane (r_2756)
   monolysocardiolipin (1-18:0, 2-16:1, 4-18:1) + phosphatidylcholine (1-16:0, 2-16:1) <-> cardiolipin (1-18:0, 2-16:1, 3-16:1, 4-18:1) + 1-acylglycerophosphocholine (16:0)  (cytoplasm)
   Genes: TAZ1 [YPR140W]

182. MLCL (1-18:0, 2-16:1, 4-18:1):PC (1-16:1, 2-16:1) acyltransferase, mitochondrial membrane (r_2757)
   monolysocardiolipin (1-18:0, 2-16:1, 4-18:1) + phosphatidylcholine (1-16:1, 2-16:1) <-> cardiolipin (1-18:0, 2-16:1, 3-16:1, 4-18:1) + 1-acylglycerophosphocholine (16:1)  (cytoplasm)
   Genes: TAZ1 [YPR140W]

183. MLCL (1-18:0, 2-16:1, 4-18:1):PC (1-18:0, 2-16:1) acyltransferase, mitochondrial membrane (r_2758)
   monolysocardiolipin (1-18:0, 2-16:1, 4-18:1) + phosphatidylcholine (1-18:0, 2-16:1) <-> cardiolipin (1-18:0, 2-16:1, 3-16:1, 4-18:1) + 1-acylglycerophosphocholine (18:0)  (cytoplasm)
   Genes: TAZ1 [YPR140W]

184. MLCL (1-18:0, 2-16:1, 4-18:1):PC (1-18:0, 2-18:1) acyltransferase, mitochondrial membrane (r_2762)
   monolysocardiolipin (1-18:0, 2-16:1, 4-18:1) + phosphatidylcholine (1-18:0, 2-18:1) <-> 1-acylglycerophosphocholine (18:0) + cardiolipin (1-18:0, 2-16:1, 3-18:1, 4-18:1)  (cytoplasm)
   Genes: TAZ1 [YPR140W]

185. MLCL (1-18:1, 2-16:1, 4-18:1):PC (1-18:0, 2-18:1) acyltransferase, mitochondrial membrane (r_2778)
   monolysocardiolipin (1-18:1, 2-16:1, 4-18:1) + phosphatidylcholine (1-18:0, 2-18:1) <-> 1-acylglycerophosphocholine (18:0) + cardiolipin (1-18:1, 2-16:1, 3-18:1, 4-18:1)  (cytoplasm)
   Genes: TAZ1 [YPR140W]

186. MLCL (1-16:0, 2-18:1, 4-16:1):PC (1-18:0, 2-16:1) acyltransferase, mitochondrial membrane (r_2782)
   monolysocardiolipin (1-16:0, 2-18:1, 4-16:1) + phosphatidylcholine (1-18:0, 2-16:1) <-> cardiolipin (1-16:0, 2-18:1, 3-16:1, 4-16:1) + 1-acylglycerophosphocholine (18:0)  (cytoplasm)
   Genes: TAZ1 [YPR140W]

187. MLCL (1-16:0, 2-18:1, 4-16:1):PC (1-16:0, 2-16:1) acyltransferase, mitochondrial membrane (r_2780)
   monolysocardiolipin (1-16:0, 2-18:1, 4-16:1) + phosphatidylcholine (1-16:0, 2-16:1) <-> cardiolipin (1-16:0, 2-18:1, 3-16:1, 4-16:1) + 1-acylglycerophosphocholine (16:0)  (cytoplasm)
   Genes: TAZ1 [YPR140W]

188. MLCL (1-16:0, 2-18:1, 4-16:1):PC (1-16:1, 2-16:1) acyltransferase, mitochondrial membrane (r_2781)
   monolysocardiolipin (1-16:0, 2-18:1, 4-16:1) + phosphatidylcholine (1-16:1, 2-16:1) <-> cardiolipin (1-16:0, 2-18:1, 3-16:1, 4-16:1) + 1-acylglycerophosphocholine (16:1)  (cytoplasm)
   Genes: TAZ1 [YPR140W]

189. MLCL (1-16:0, 2-18:1, 4-16:1):PC (1-18:1, 2-16:1) acyltransferase, mitochondrial membrane (r_2783)
   monolysocardiolipin (1-16:0, 2-18:1, 4-16:1) + phosphatidylcholine (1-18:1, 2-16:1) <-> cardiolipin (1-16:0, 2-18:1, 3-16:1, 4-16:1) + 1-acylglycerophosphocholine (18:1)  (cytoplasm)
   Genes: TAZ1 [YPR140W]

190. MLCL (1-18:0, 2-16:1, 4-18:1):PC (1-18:1, 2-18:1) acyltransferase, mitochondrial membrane (r_2763)
   monolysocardiolipin (1-18:0, 2-16:1, 4-18:1) + phosphatidylcholine (1-18:1, 2-18:1) <-> 1-acylglycerophosphocholine (18:1) + cardiolipin (1-18:0, 2-16:1, 3-18:1, 4-18:1)  (cytoplasm)
   Genes: TAZ1 [YPR140W]

191. MLCL (1-18:1, 2-16:1, 4-18:1):PC (1-18:1, 2-18:1) acyltransferase, mitochondrial membrane (r_2779)
   monolysocardiolipin (1-18:1, 2-16:1, 4-18:1) + phosphatidylcholine (1-18:1, 2-18:1) <-> 1-acylglycerophosphocholine (18:1) + cardiolipin (1-18:1, 2-16:1, 3-18:1, 4-18:1)  (cytoplasm)
   Genes: TAZ1 [YPR140W]

192. MLCL (1-16:0, 2-18:1, 4-16:1):PC (1-18:1, 2-18:1) acyltransferase, mitochondrial membrane (r_2787)
   monolysocardiolipin (1-16:0, 2-18:1, 4-16:1) + phosphatidylcholine (1-18:1, 2-18:1) <-> cardiolipin (1-16:0, 2-18:1, 3-18:1, 4-16:1) + 1-acylglycerophosphocholine (18:1)  (cytoplasm)
   Genes: TAZ1 [YPR140W]

193. MLCL (1-16:0, 2-18:1, 4-16:1):PC (1-16:0, 2-18:1) acyltransferase, mitochondrial membrane (r_2784)
   monolysocardiolipin (1-16:0, 2-18:1, 4-16:1) + phosphatidylcholine (1-16:0, 2-18:1) <-> cardiolipin (1-16:0, 2-18:1, 3-18:1, 4-16:1) + 1-acylglycerophosphocholine (16:0)  (cytoplasm)
   Genes: TAZ1 [YPR140W]

194. MLCL (1-16:0, 2-18:1, 4-16:1):PC (1-16:1, 2-18:1) acyltransferase, mitochondrial membrane (r_2785)
   monolysocardiolipin (1-16:0, 2-18:1, 4-16:1) + phosphatidylcholine (1-16:1, 2-18:1) <-> cardiolipin (1-16:0, 2-18:1, 3-18:1, 4-16:1) + 1-acylglycerophosphocholine (16:1)  (cytoplasm)
   Genes: TAZ1 [YPR140W]

195. MLCL (1-16:0, 2-18:1, 4-16:1):PC (1-18:0, 2-18:1) acyltransferase, mitochondrial membrane (r_2786)
   monolysocardiolipin (1-16:0, 2-18:1, 4-16:1) + phosphatidylcholine (1-18:0, 2-18:1) <-> cardiolipin (1-16:0, 2-18:1, 3-18:1, 4-16:1) + 1-acylglycerophosphocholine (18:0)  (cytoplasm)
   Genes: TAZ1 [YPR140W]

196. MLCL (1-16:0, 2-18:1, 4-18:1):PC (1-18:0, 2-16:1) acyltransferase, mitochondrial membrane (r_2790)
   monolysocardiolipin (1-16:0, 2-18:1, 4-18:1) + phosphatidylcholine (1-18:0, 2-16:1) <-> cardiolipin (1-16:0, 2-18:1, 3-16:1, 4-18:1) + 1-acylglycerophosphocholine (18:0)  (cytoplasm)
   Genes: TAZ1 [YPR140W]

197. MLCL (1-16:0, 2-18:1, 4-18:1):PC (1-16:0, 2-16:1) acyltransferase, mitochondrial membrane (r_2788)
   monolysocardiolipin (1-16:0, 2-18:1, 4-18:1) + phosphatidylcholine (1-16:0, 2-16:1) <-> cardiolipin (1-16:0, 2-18:1, 3-16:1, 4-18:1) + 1-acylglycerophosphocholine (16:0)  (cytoplasm)
   Genes: TAZ1 [YPR140W]

198. MLCL (1-16:0, 2-18:1, 4-18:1):PC (1-16:1, 2-16:1) acyltransferase, mitochondrial membrane (r_2789)
   monolysocardiolipin (1-16:0, 2-18:1, 4-18:1) + phosphatidylcholine (1-16:1, 2-16:1) <-> cardiolipin (1-16:0, 2-18:1, 3-16:1, 4-18:1) + 1-acylglycerophosphocholine (16:1)  (cytoplasm)
   Genes: TAZ1 [YPR140W]

199. MLCL (1-16:0, 2-18:1, 4-18:1):PC (1-18:1, 2-16:1) acyltransferase, mitochondrial membrane (r_2791)
   monolysocardiolipin (1-16:0, 2-18:1, 4-18:1) + phosphatidylcholine (1-18:1, 2-16:1) <-> cardiolipin (1-16:0, 2-18:1, 3-16:1, 4-18:1) + 1-acylglycerophosphocholine (18:1)  (cytoplasm)
   Genes: TAZ1 [YPR140W]

200. MLCL (1-16:0, 2-18:1, 4-18:1):PC (1-18:1, 2-18:1) acyltransferase, mitochondrial membrane (r_2795)
   monolysocardiolipin (1-16:0, 2-18:1, 4-18:1) + phosphatidylcholine (1-18:1, 2-18:1) <-> 1-acylglycerophosphocholine (18:1) + cardiolipin (1-16:0, 2-18:1, 3-18:1, 4-18:1)  (cytoplasm)
   Genes: TAZ1 [YPR140W]

201. MLCL (1-16:1, 2-18:1, 4-18:1):PC (1-18:1, 2-18:1) acyltransferase, mitochondrial membrane (r_2811)
   monolysocardiolipin (1-16:1, 2-18:1, 4-18:1) + phosphatidylcholine (1-18:1, 2-18:1) <-> 1-acylglycerophosphocholine (18:1) + cardiolipin (1-16:1, 2-18:1, 3-18:1, 4-18:1)  (cytoplasm)
   Genes: TAZ1 [YPR140W]

202. lysoPC acyltransferase (1-18:1, 2-16:1), mitochondrial membrane (r_2818)
   1-acylglycerophosphocholine (18:1) + palmitoleoyl-CoA(4-) -> phosphatidylcholine (1-18:1, 2-16:1) + CoA  (cytoplasm)

203. lysoPC acyltransferase (1-18:1, 2-18:1), mitochondrial membrane (r_2819)
   1-acylglycerophosphocholine (18:1) + oleoyl-CoA -> phosphatidylcholine (1-18:1, 2-18:1) + CoA  (cytoplasm)

204. MLCL (1-16:1, 2-18:1, 4-18:1):PC (1-16:0, 2-18:1) acyltransferase, mitochondrial membrane (r_2808)
   monolysocardiolipin (1-16:1, 2-18:1, 4-18:1) + phosphatidylcholine (1-16:0, 2-18:1) <-> 1-acylglycerophosphocholine (16:0) + cardiolipin (1-16:1, 2-18:1, 3-18:1, 4-18:1)  (cytoplasm)
   Genes: TAZ1 [YPR140W]

205. MLCL (2-18:1, 3-16:0, 4-16:1):PC (1-16:0, 2-18:1) acyltransferase, mitochondrial membrane (r_2672)
   monolysocardiolipin (2-18:1, 3-16:0, 4-16:1) + phosphatidylcholine (1-16:0, 2-18:1) <-> 1-acylglycerophosphocholine (16:0) + cardiolipin (1-18:1, 2-18:1, 3-16:0, 4-16:1)  (cytoplasm)
   Genes: TAZ1 [YPR140W]

206. MLCL (2-18:1, 3-16:1, 4-16:1):PC (1-16:0, 2-18:1) acyltransferase, mitochondrial membrane (r_2680)
   monolysocardiolipin (2-18:1, 3-16:1, 4-16:1) + phosphatidylcholine (1-16:0, 2-18:1) <-> 1-acylglycerophosphocholine (16:0) + cardiolipin (1-18:1, 2-18:1, 3-16:1, 4-16:1)  (cytoplasm)
   Genes: TAZ1 [YPR140W]

207. MLCL (2-18:1, 3-18:0, 4-16:1):PC (1-16:0, 2-18:1) acyltransferase, mitochondrial membrane (r_2688)
   monolysocardiolipin (2-18:1, 3-18:0, 4-16:1) + phosphatidylcholine (1-16:0, 2-18:1) <-> 1-acylglycerophosphocholine (16:0) + cardiolipin (1-18:1, 2-18:1, 3-18:0, 4-16:1)  (cytoplasm)
   Genes: TAZ1 [YPR140W]

208. MLCL (2-18:1, 3-18:1, 4-16:1):PC (1-16:0, 2-18:1) acyltransferase, mitochondrial membrane (r_2696)
   monolysocardiolipin (2-18:1, 3-18:1, 4-16:1) + phosphatidylcholine (1-16:0, 2-18:1) <-> 1-acylglycerophosphocholine (16:0) + cardiolipin (1-18:1, 2-18:1, 3-18:1, 4-16:1)  (cytoplasm)
   Genes: TAZ1 [YPR140W]

209. MLCL (2-18:1, 3-16:0, 4-18:1):PC (1-16:0, 2-18:1) acyltransferase, mitochondrial membrane (r_2704)
   monolysocardiolipin (2-18:1, 3-16:0, 4-18:1) + phosphatidylcholine (1-16:0, 2-18:1) <-> 1-acylglycerophosphocholine (16:0) + cardiolipin (1-18:1, 2-18:1, 3-16:0, 4-18:1)  (cytoplasm)
   Genes: TAZ1 [YPR140W]

210. MLCL (2-18:1, 3-16:1, 4-18:1):PC (1-16:0, 2-18:1) acyltransferase, mitochondrial membrane (r_2712)
   monolysocardiolipin (2-18:1, 3-16:1, 4-18:1) + phosphatidylcholine (1-16:0, 2-18:1) <-> 1-acylglycerophosphocholine (16:0) + cardiolipin (1-18:1, 2-18:1, 3-16:1, 4-18:1)  (cytoplasm)
   Genes: TAZ1 [YPR140W]

211. MLCL (1-16:0, 2-16:1, 4-18:1):PC (1-16:0, 2-18:1) acyltransferase, mitochondrial membrane (r_2728)
   monolysocardiolipin (1-16:0, 2-16:1, 4-18:1) + phosphatidylcholine (1-16:0, 2-18:1) <-> 1-acylglycerophosphocholine (16:0) + cardiolipin (1-16:0, 2-16:1, 3-18:1, 4-18:1)  (cytoplasm)
   Genes: TAZ1 [YPR140W]

212. MLCL (1-16:1, 2-16:1, 4-18:1):PC (1-16:0, 2-18:1) acyltransferase, mitochondrial membrane (r_2744)
   monolysocardiolipin (1-16:1, 2-16:1, 4-18:1) + phosphatidylcholine (1-16:0, 2-18:1) <-> 1-acylglycerophosphocholine (16:0) + cardiolipin (1-16:1, 2-16:1, 3-18:1, 4-18:1)  (cytoplasm)
   Genes: TAZ1 [YPR140W]

213. MLCL (1-18:0, 2-16:1, 4-18:1):PC (1-16:0, 2-18:1) acyltransferase, mitochondrial membrane (r_2760)
   monolysocardiolipin (1-18:0, 2-16:1, 4-18:1) + phosphatidylcholine (1-16:0, 2-18:1) <-> 1-acylglycerophosphocholine (16:0) + cardiolipin (1-18:0, 2-16:1, 3-18:1, 4-18:1)  (cytoplasm)
   Genes: TAZ1 [YPR140W]

214. MLCL (1-18:1, 2-16:1, 4-18:1):PC (1-16:0, 2-18:1) acyltransferase, mitochondrial membrane (r_2776)
   monolysocardiolipin (1-18:1, 2-16:1, 4-18:1) + phosphatidylcholine (1-16:0, 2-18:1) <-> 1-acylglycerophosphocholine (16:0) + cardiolipin (1-18:1, 2-16:1, 3-18:1, 4-18:1)  (cytoplasm)
   Genes: TAZ1 [YPR140W]

215. MLCL (1-16:0, 2-18:1, 4-18:1):PC (1-16:0, 2-18:1) acyltransferase, mitochondrial membrane (r_2792)
   monolysocardiolipin (1-16:0, 2-18:1, 4-18:1) + phosphatidylcholine (1-16:0, 2-18:1) <-> 1-acylglycerophosphocholine (16:0) + cardiolipin (1-16:0, 2-18:1, 3-18:1, 4-18:1)  (cytoplasm)
   Genes: TAZ1 [YPR140W]

216. lysoPC acyltransferase (1-16:0, 2-16:1), mitochondrial membrane (r_2812)
   1-acylglycerophosphocholine (16:0) + palmitoleoyl-CoA(4-) -> phosphatidylcholine (1-16:0, 2-16:1) + CoA  (cytoplasm)

217. lysoPC acyltransferase (1-16:0, 2-18:1), mitochondrial membrane (r_2813)
   1-acylglycerophosphocholine (16:0) + oleoyl-CoA -> phosphatidylcholine (1-16:0, 2-18:1) + CoA  (cytoplasm)

218. MLCL (1-16:0, 2-18:1, 4-18:1):PC (1-16:1, 2-18:1) acyltransferase, mitochondrial membrane (r_2793)
   monolysocardiolipin (1-16:0, 2-18:1, 4-18:1) + phosphatidylcholine (1-16:1, 2-18:1) <-> 1-acylglycerophosphocholine (16:1) + cardiolipin (1-16:0, 2-18:1, 3-18:1, 4-18:1)  (cytoplasm)
   Genes: TAZ1 [YPR140W]

219. MLCL (2-18:1, 3-16:0, 4-16:1):PC (1-16:1, 2-18:1) acyltransferase, mitochondrial membrane (r_2673)
   monolysocardiolipin (2-18:1, 3-16:0, 4-16:1) + phosphatidylcholine (1-16:1, 2-18:1) <-> 1-acylglycerophosphocholine (16:1) + cardiolipin (1-18:1, 2-18:1, 3-16:0, 4-16:1)  (cytoplasm)
   Genes: TAZ1 [YPR140W]

220. MLCL (2-18:1, 3-16:1, 4-16:1):PC (1-16:1, 2-18:1) acyltransferase, mitochondrial membrane (r_2681)
   monolysocardiolipin (2-18:1, 3-16:1, 4-16:1) + phosphatidylcholine (1-16:1, 2-18:1) <-> 1-acylglycerophosphocholine (16:1) + cardiolipin (1-18:1, 2-18:1, 3-16:1, 4-16:1)  (cytoplasm)
   Genes: TAZ1 [YPR140W]

221. MLCL (2-18:1, 3-18:0, 4-16:1):PC (1-16:1, 2-18:1) acyltransferase, mitochondrial membrane (r_2689)
   monolysocardiolipin (2-18:1, 3-18:0, 4-16:1) + phosphatidylcholine (1-16:1, 2-18:1) <-> 1-acylglycerophosphocholine (16:1) + cardiolipin (1-18:1, 2-18:1, 3-18:0, 4-16:1)  (cytoplasm)
   Genes: TAZ1 [YPR140W]

222. MLCL (2-18:1, 3-18:1, 4-16:1):PC (1-16:1, 2-18:1) acyltransferase, mitochondrial membrane (r_2697)
   monolysocardiolipin (2-18:1, 3-18:1, 4-16:1) + phosphatidylcholine (1-16:1, 2-18:1) <-> 1-acylglycerophosphocholine (16:1) + cardiolipin (1-18:1, 2-18:1, 3-18:1, 4-16:1)  (cytoplasm)
   Genes: TAZ1 [YPR140W]

223. MLCL (2-18:1, 3-16:0, 4-18:1):PC (1-16:1, 2-18:1) acyltransferase, mitochondrial membrane (r_2705)
   monolysocardiolipin (2-18:1, 3-16:0, 4-18:1) + phosphatidylcholine (1-16:1, 2-18:1) <-> 1-acylglycerophosphocholine (16:1) + cardiolipin (1-18:1, 2-18:1, 3-16:0, 4-18:1)  (cytoplasm)
   Genes: TAZ1 [YPR140W]

224. MLCL (2-18:1, 3-16:1, 4-18:1):PC (1-16:1, 2-18:1) acyltransferase, mitochondrial membrane (r_2713)
   monolysocardiolipin (2-18:1, 3-16:1, 4-18:1) + phosphatidylcholine (1-16:1, 2-18:1) <-> 1-acylglycerophosphocholine (16:1) + cardiolipin (1-18:1, 2-18:1, 3-16:1, 4-18:1)  (cytoplasm)
   Genes: TAZ1 [YPR140W]

225. MLCL (1-16:0, 2-16:1, 4-18:1):PC (1-16:1, 2-18:1) acyltransferase, mitochondrial membrane (r_2729)
   monolysocardiolipin (1-16:0, 2-16:1, 4-18:1) + phosphatidylcholine (1-16:1, 2-18:1) <-> 1-acylglycerophosphocholine (16:1) + cardiolipin (1-16:0, 2-16:1, 3-18:1, 4-18:1)  (cytoplasm)
   Genes: TAZ1 [YPR140W]

226. MLCL (1-16:1, 2-16:1, 4-18:1):PC (1-16:1, 2-18:1) acyltransferase, mitochondrial membrane (r_2745)
   monolysocardiolipin (1-16:1, 2-16:1, 4-18:1) + phosphatidylcholine (1-16:1, 2-18:1) <-> 1-acylglycerophosphocholine (16:1) + cardiolipin (1-16:1, 2-16:1, 3-18:1, 4-18:1)  (cytoplasm)
   Genes: TAZ1 [YPR140W]

227. MLCL (1-18:0, 2-16:1, 4-18:1):PC (1-16:1, 2-18:1) acyltransferase, mitochondrial membrane (r_2761)
   monolysocardiolipin (1-18:0, 2-16:1, 4-18:1) + phosphatidylcholine (1-16:1, 2-18:1) <-> 1-acylglycerophosphocholine (16:1) + cardiolipin (1-18:0, 2-16:1, 3-18:1, 4-18:1)  (cytoplasm)
   Genes: TAZ1 [YPR140W]

228. MLCL (1-18:1, 2-16:1, 4-18:1):PC (1-16:1, 2-18:1) acyltransferase, mitochondrial membrane (r_2777)
   monolysocardiolipin (1-18:1, 2-16:1, 4-18:1) + phosphatidylcholine (1-16:1, 2-18:1) <-> 1-acylglycerophosphocholine (16:1) + cardiolipin (1-18:1, 2-16:1, 3-18:1, 4-18:1)  (cytoplasm)
   Genes: TAZ1 [YPR140W]

229. MLCL (1-16:1, 2-18:1, 4-18:1):PC (1-16:1, 2-18:1) acyltransferase, mitochondrial membrane (r_2809)
   monolysocardiolipin (1-16:1, 2-18:1, 4-18:1) + phosphatidylcholine (1-16:1, 2-18:1) <-> 1-acylglycerophosphocholine (16:1) + cardiolipin (1-16:1, 2-18:1, 3-18:1, 4-18:1)  (cytoplasm)
   Genes: TAZ1 [YPR140W]

230. lysoPC acyltransferase (1-16:1, 2-16:1), mitochondrial membrane (r_2814)
   1-acylglycerophosphocholine (16:1) + palmitoleoyl-CoA(4-) -> phosphatidylcholine (1-16:1, 2-16:1) + CoA  (cytoplasm)